# Cardiolipin Biosynthesis CL(10:0/i-15:0/i-20:0/i-22:0) (SMP0181640, PW183332)

Organism: Homo sapiens
Category: Metabolite Pathway / Metabolic

## Summary
Cardiolipin (CL) is an important component of the inner mitochondrial membrane where it constitutes about 20% of the total lipid composition. It is essential for the optimal function of numerous enzymes that are involved in mitochondrial energy metabolism (Wikipedia). Cardiolipin biosynthesis occurs mainly in the mitochondria, but there also exists an alternative synthesis route for CDP-diacylglycerol that takes place in the endoplasmic reticulum. This second route may supplement this pathway. All membrane-localized enzymes are coloured dark green in the image. First, dihydroxyacetone phosphate (or glycerone phosphate) from glycolysis is used by the cytosolic enzyme glycerol-3-phosphate dehydrogenase [NAD(+)] to synthesize sn-glycerol 3-phosphate. Second, the mitochondrial outer membrane enzyme glycerol-3-phosphate acyltransferase esterifies an acyl-group to the sn-1 position of sn-glycerol 3-phosphate to form 1-acyl-sn-glycerol 3-phosphate (lysophosphatidic acid or LPA). Third, the enzyme 1-acyl-sn-glycerol-3-phosphate acyltransferase converts LPA into phosphatidic acid (PA or 1,2-diacyl-sn-glycerol 3-phosphate) by esterifying an acyl-group to the sn-2 position of the glycerol backbone. PA is then transferred to the inner mitochondrial membrane to continue cardiolipin synthesis. Fourth, magnesium-dependent phosphatidate cytidylyltransferase catalyzes the conversion of PA into CDP-diacylglycerol. Fifth, CDP-diacylglycerol--glycerol-3-phosphate 3-phosphatidyltransferase synthesizes phosphatidylglycerophosphate (PGP). Sixth, phosphatidylglycerophosphatase and protein-tyrosine phosphatase dephosphorylates PGP to form phosphatidylglycerol (PG). Last, cardiolipin synthase catalyzes the synthesis of cardiolipin by transferring a phosphatidyl group from a second CDP-diacylglycerol to PG. It requires a divalent metal cation cofactor.

## Proteins
Glycerol-3-phosphate dehydrogenase [NAD(+)], cytoplasmic (GPD1, P21695); 1-Acyl-sn-glycerol-3-phosphate acyltransferase epsilon (AGPAT5, Q9NUQ2); Phosphatidate cytidylyltransferase 2 (CDS2, O95674); CDP-diacylglycerol--glycerol-3-phosphate 3-phosphatidyltransferase, mitochondrial (PGS1, Q32NB8); Phosphatidylglycerophosphatase and protein-tyrosine phosphatase 1 (PTPMT1, Q8WUK0); Cardiolipin synthase (CRLS1, Q9UJA2); Glycerol-3-phosphate acyltransferase

## Genes in the diagram
GPAM

## Metabolites
CDP-DG(i-20:0/i-22:0); Coenzyme A; Cytidine monophosphate; Cytidine triphosphate; Decanoyl-CoA; Dihydroxyacetone phosphate; Glycerol 3-phosphate; Hydrogen Ion; Isopentadecanoyl-CoA; LysoPA(10:0/0:0); NAD; NADH; PA(10:0/i-15:0); PG(16:0/16:0); Phosphate; Pyrophosphate; Water

## Reactions among these elements
1. Dihydroxyacetone phosphate + NADH => Glycerol 3-phosphate + NAD; catalyst: Glycerol-3-phosphate dehydrogenase [NAD(+)], cytoplasmic (GPD1)
2. Decanoyl-CoA + Glycerol 3-phosphate => Coenzyme A + LysoPA(10:0/0:0); catalyst: Glycerol-3-phosphate acyltransferase (GPAM), glycerol-3-phosphate acyltransferase
3. LysoPA(10:0/0:0) + Isopentadecanoyl-CoA => Coenzyme A + PA(10:0/i-15:0); catalyst: 1-Acyl-sn-glycerol-3-phosphate acyltransferase epsilon

## References
PMID 16678169, PMID 21173190, PMID 22409430, PMID 18238778, PMID 24549054, PMID 7772607, PMID 14702039, PMID 17974005